One subsystem of AGORA 1.03 Parasutterella excrementihominis YIT 11859, a genome-scale metabolic model of Parasutterella excrementihominis YIT 11859: 122 reactions and 54 genes.

reaction | equation | compartment | EC | gene rule | PMID
4-aminobenzoic acid transport via proton symport | 4-Aminobenzoate [extracellular space] + H+ [extracellular space] => 4-Aminobenzoate [cytosol] + H+ [cytosol] | several | - | - | -
N-Acetyl-D-glucosamine transport via PEP:Pyr PTS | N-acetyl-D-glucosamine [extracellular space] + Phosphoenolpyruvate [cytosol] => N-acetyl-D-glucosamine 6-phosphate(2-) [cytosol] + pyruvate [cytosol] | several | - | unknown gene and g.3277.peg.1724 and unknown genes | -
2-oxoglutarate reversible transport via symport | 2-Oxoglutarate [extracellular space] + H+ [extracellular space] <=> 2-Oxoglutarate [cytosol] + H+ [cytosol] | several | - | g.3277.peg.939 | -
L-alanyl-L-aspartate transport via ABC system | L-alanyl-L-aspartate [extracellular space] + ATP [cytosol] + H2O [cytosol] => ADP [cytosol] + L-alanyl-L-aspartate [cytosol] + H+ [cytosol] + phosphate [cytosol] | several | - | g.3277.peg.1135 or g.3277.peg.1997 or g.3277.peg.976 | -
L-alanyl-L-glutamine transport via ABC system | L-alanyl-L-glutamine [extracellular space] + ATP [cytosol] + H2O [cytosol] => ADP [cytosol] + L-alanyl-L-glutamine [cytosol] + H+ [cytosol] + phosphate [cytosol] | several | - | g.3277.peg.1135 or g.3277.peg.1997 or g.3277.peg.976 | -
L-alanyl-L-glutamate transport via ABC system | L-alanyl-L-glutamate [extracellular space] + ATP [cytosol] + H2O [cytosol] => ADP [cytosol] + L-alanyl-L-glutamate [cytosol] + H+ [cytosol] + phosphate [cytosol] | several | - | g.3277.peg.1135 or g.3277.peg.1997 or g.3277.peg.976 | -
L-alanylglycine transport via ABC system | L-alanylglycine [extracellular space] + ATP [cytosol] + H2O [cytosol] => ADP [cytosol] + L-alanylglycine [cytosol] + H+ [cytosol] + phosphate [cytosol] | several | - | g.3277.peg.1135 or g.3277.peg.1997 or g.3277.peg.976 | -
L-alanyl-L-histidine transport via ABC system | L-alanyl-L-histidine [extracellular space] + ATP [cytosol] + H2O [cytosol] => ADP [cytosol] + L-alanyl-L-histidine [cytosol] + H+ [cytosol] + phosphate [cytosol] | several | - | g.3277.peg.1135 or g.3277.peg.1997 or g.3277.peg.976 | -
L-alanyl-L-leucine transport via ABC system | L-alanyl-L-leucine [extracellular space] + ATP [cytosol] + H2O [cytosol] => ADP [cytosol] + L-alanyl-L-leucine [cytosol] + H+ [cytosol] + phosphate [cytosol] | several | - | g.3277.peg.1135 or g.3277.peg.1997 or g.3277.peg.976 | -
L-alanyl-L-threonine transport via ABC system | L-alanyl-L-threonine [extracellular space] + ATP [cytosol] + H2O [cytosol] => ADP [cytosol] + L-alanyl-L-threonine [cytosol] + H+ [cytosol] + phosphate [cytosol] | several | - | g.3277.peg.1135 or g.3277.peg.1997 or g.3277.peg.976 | -
L-Alanine Reversible Transport via Proton Symport | L-alanine [extracellular space] + H+ [extracellular space] <=> L-alanine [cytosol] + H+ [cytosol] | several | - | - | -
Alanine-Sodium symporter | L-alanine [extracellular space] + Sodium [extracellular space] <=> L-alanine [cytosol] + Sodium [cytosol] | several | - | g.3277.peg.2338 | -
arbutin transport via PEP:Pyr PTS | Arbutin [extracellular space] + Phosphoenolpyruvate [cytosol] => Arbutin 6-phosphate [cytosol] + pyruvate [cytosol] | several | - | unknown gene and g.3277.peg.1724 and unknown genes | -
L-asparagine reversible transport via proton symport | L-asparagine [extracellular space] + H+ [extracellular space] <=> L-asparagine [cytosol] + H+ [cytosol] | several | - | - | -
L-aspartate transport via ABC system | L-aspartate(1-) [extracellular space] + ATP [cytosol] + H2O [cytosol] => ADP [cytosol] + L-aspartate(1-) [cytosol] + H+ [cytosol] + phosphate [cytosol] | several | 3.6.3.21 | unknown gene and g.3277.peg.1318 and g.3277.peg.1709 and unknown gene | -
L-asparate transport via proton symport (3 H) | L-aspartate(1-) [extracellular space] + 3 H+ [extracellular space] => L-aspartate(1-) [cytosol] + 3 H+ [cytosol] | several | - | unknown gene and g.3277.peg.2381 | -
Biotin transport via ABC system | ATP [cytosol] + Biotin [extracellular space] + H2O [cytosol] => ADP [cytosol] + Biotin [cytosol] + H+ [cytosol] + phosphate [cytosol] | several | - | g.3277.peg.933 | -
butanesulfonate transport via ABC system | ATP [cytosol] + butanesulfonate [extracellular space] + H2O [cytosol] => ADP [cytosol] + butanesulfonate [cytosol] + H+ [cytosol] + phosphate [cytosol] | several | - | g.3277.peg.1712 and g.3277.peg.1326 and (g.3277.peg.1725 or g.3277.peg.1048) | -
Calcium transport via proton antiport, irreversible | calcium(2+) [extracellular space] + H+ [cytosol] => calcium(2+) [cytosol] + H+ [extracellular space] | several | - | unknown gene | -
cadmium transport out via ABC system | ATP [cytosol] + Cadmium [cytosol] + H2O [cytosol] => ADP [cytosol] + Cadmium [extracellular space] + H+ [cytosol] + phosphate [cytosol] | several | 3.6.3.3, 3.6.3.46 | g.3277.peg.143 or g.3277.peg.2134 or g.3277.peg.1504 | -
cadmium transport out via antiport, reversible | Cadmium [cytosol] + H+ [extracellular space] + potassium [extracellular space] <=> Cadmium [extracellular space] + H+ [cytosol] + potassium [cytosol] | several | - | g.3277.peg.309 | -
potassium transport via uniport reversible (facilitated diffusion) | potassium [extracellular space] <=> potassium [cytosol] | several | - | g.3277.peg.1528 or g.3277.peg.441 | -
potassium proton antiporter irreversible | H+ [extracellular space] + potassium [cytosol] => H+ [cytosol] + potassium [extracellular space] | several | - | g.3277.peg.2339 or g.3277.peg.1678 or g.3277.peg.1775 | -
Zinc transport out via antiport | H+ [extracellular space] + potassium [extracellular space] + Zinc [cytosol] <=> H+ [cytosol] + potassium [cytosol] + Zinc [extracellular space] | several | - | g.3277.peg.309 | -
L-cysteinylglycine transport via ABC system | ATP [cytosol] + L-cysteinylglycine [extracellular space] + H2O [cytosol] => ADP [cytosol] + L-cysteinylglycine [cytosol] + H+ [cytosol] + phosphate [cytosol] | several | - | g.3277.peg.1135 or g.3277.peg.1997 or g.3277.peg.976 | -
CO2 Transporter via Diffusion | CO2 [extracellular space] <=> CO2 [cytosol] | several | - | unknown gene | -
cobalt transport in/out via permease (no H+) | Co2+ [cytosol] <=> Co2+ [extracellular space] | several | - | unknown gene | -
chromate transport out via proton antiport | chromate [cytosol] + H+ [extracellular space] <=> chromate [extracellular space] + H+ [cytosol] | several | - | g.3277.peg.2059 or g.3277.peg.2044 | -
L-cysteine reversible transport via proton symport | L-cysteine [extracellular space] + H+ [extracellular space] <=> L-cysteine [cytosol] + H+ [cytosol] | several | - | - | -
M-diaminopimelic acid ABC transport | meso-2,6-Diaminoheptanedioate [extracellular space] + ATP [cytosol] + H2O [cytosol] => meso-2,6-Diaminoheptanedioate [cytosol] + ADP [cytosol] + H+ [cytosol] + phosphate [cytosol] | several | - | unknown gene | -
ethanesulfonate transport via ABC system | ATP [cytosol] + ethanesulfonate [extracellular space] + H2O [cytosol] => ADP [cytosol] + ethanesulfonate [cytosol] + H+ [cytosol] + phosphate [cytosol] | several | - | (g.3277.peg.1048 or g.3277.peg.1725) and g.3277.peg.1326 and g.3277.peg.1712 | -
iron (II) transport via ABC system | ATP [cytosol] + Fe2+ [extracellular space] + H2O [cytosol] => ADP [cytosol] + Fe2+ [cytosol] + H+ [cytosol] + phosphate [cytosol] | several | - | g.3277.peg.121 | -
iron (III) transport via ABC system | ATP [cytosol] + Fe3+ [extracellular space] + H2O [cytosol] => ADP [cytosol] + Fe3+ [cytosol] + H+ [cytosol] + phosphate [cytosol] | several | 3.6.3.30 | unknown gene | -
Folate transport via proton simport | Folate [extracellular space] + H+ [extracellular space] <=> Folate [cytosol] + H+ [cytosol] | several | - | unknown gene | -
formate transport in via proton symport | Formate [extracellular space] + H+ [extracellular space] <=> Formate [cytosol] + H+ [cytosol] | several | - | g.3277.peg.804 | -
D-fructose transport via PEP:Pyr PTS | D-Fructose [extracellular space] + Phosphoenolpyruvate [cytosol] => D-Fructose 1-phosphate [cytosol] + pyruvate [cytosol] | several | - | g.3277.peg.1724 and unknown genes | -
fumarate reversible transport via symport | Fumarate [extracellular space] + H+ [extracellular space] <=> Fumarate [cytosol] + H+ [cytosol] | several | - | g.3277.peg.1406 | -
Galactitol transport via PEP:Pyr PTS | galactitol [extracellular space] + Phosphoenolpyruvate [cytosol] => Galactitol 1-phosphate [cytosol] + pyruvate [cytosol] | several | - | unknown genes and g.3277.peg.1724 and unknown genes | -
D-glucosamine transport via PEP:Pyr PTS | D-Glucosamine [extracellular space] + Phosphoenolpyruvate [cytosol] => D-Glucosamine 6-phosphate [cytosol] + pyruvate [cytosol] | several | - | g.3277.peg.1724 and unknown gene | -
D-glucose transport via PEP:Pyr PTS | D-glucose [extracellular space] + Phosphoenolpyruvate [cytosol] => D-Glucose 6-phosphate [cytosol] + pyruvate [cytosol] | several | - | g.3277.peg.1724 and unknown genes | -
L-glutamine transport via ABC system | ATP [cytosol] + L-glutamine [extracellular space] + H2O [cytosol] => ADP [cytosol] + L-glutamine [cytosol] + H+ [cytosol] + phosphate [cytosol] | several | 3.6.3.21 | g.3277.peg.2386 | -
L-glutamine reversible transport via proton symport | L-glutamine [extracellular space] + H+ [extracellular space] <=> L-glutamine [cytosol] + H+ [cytosol] | several | - | - | -
L-glutamate transport via ABC system | ATP [cytosol] + L-glutamate(1-) [extracellular space] + H2O [cytosol] => ADP [cytosol] + L-glutamate(1-) [cytosol] + H+ [cytosol] + phosphate [cytosol] | several | 3.6.3.21 | g.3277.peg.1318 and unknown gene and g.3277.peg.1709 and unknown gene | -
L-glutamate transport via proton symport, reversible | L-glutamate(1-) [extracellular space] + H+ [extracellular space] <=> L-glutamate(1-) [cytosol] + H+ [cytosol] | several | - | g.3277.peg.106 or g.3277.peg.2438 | -
Glycyl-L-asparagine transport via ABC system | ATP [cytosol] + Glycyl-L-asparagine [extracellular space] + H2O [cytosol] => ADP [cytosol] + Glycyl-L-asparagine [cytosol] + H+ [cytosol] + phosphate [cytosol] | several | - | g.3277.peg.1135 or g.3277.peg.1997 or g.3277.peg.976 | -
Glycyl-L-aspartate transport via ABC system | ATP [cytosol] + Glycyl-L-aspartate [extracellular space] + H2O [cytosol] => ADP [cytosol] + Glycyl-L-aspartate [cytosol] + H+ [cytosol] + phosphate [cytosol] | several | - | g.3277.peg.1135 or g.3277.peg.1997 or g.3277.peg.976 | -
Gly-Cys ABC transporter | ATP [cytosol] + Gly-Cys [extracellular space] + H2O [cytosol] => ADP [cytosol] + Gly-Cys [cytosol] + H+ [cytosol] + phosphate [cytosol] | several | - | g.3277.peg.1135 or g.3277.peg.1997 or g.3277.peg.976 | -
Glycerol Transport via Channel | Glycerol [cytosol] <=> Glycerol [extracellular space] | several | - | - | -
Glycyl-L-glutamine transport via ABC system | ATP [cytosol] + Glycyl-L-glutamine [extracellular space] + H2O [cytosol] => ADP [cytosol] + Glycyl-L-glutamine [cytosol] + H+ [cytosol] + phosphate [cytosol] | several | - | g.3277.peg.1135 or g.3277.peg.1997 or g.3277.peg.976 | -
Glycyl-L-glutamate transport via ABC system | ATP [cytosol] + Glycyl-L-glutamate [extracellular space] + H2O [cytosol] => ADP [cytosol] + Glycyl-L-glutamate [cytosol] + H+ [cytosol] + phosphate [cytosol] | several | - | g.3277.peg.1135 or g.3277.peg.1997 or g.3277.peg.976 | -
Transport of Glycylleucine by the Apical Pept1 Amino Acid Transporters | Glycylleucine [extracellular space] + H+ [extracellular space] => Glycylleucine [cytosol] + H+ [cytosol] | several | - | g.3277.peg.1135 or g.3277.peg.1997 or g.3277.peg.976 | -
Glycyl-L-methionine transport via ABC system | ATP [cytosol] + Glycyl-L-methionine [extracellular space] + H2O [cytosol] => ADP [cytosol] + Glycyl-L-methionine [cytosol] + H+ [cytosol] + phosphate [cytosol] | several | - | g.3277.peg.1135 or g.3277.peg.1997 or g.3277.peg.976 | -
Glycyl-L-phenylalanine transport via ABC system | ATP [cytosol] + Glycylphenylalanine [extracellular space] + H2O [cytosol] => ADP [cytosol] + Glycylphenylalanine [cytosol] + H+ [cytosol] + phosphate [cytosol] | several | - | g.3277.peg.1135 or g.3277.peg.1997 or g.3277.peg.976 | -
Glycyl-L-proline transport via ABC system | ATP [cytosol] + Glycylproline [extracellular space] + H2O [cytosol] => ADP [cytosol] + Glycylproline [cytosol] + H+ [cytosol] + phosphate [cytosol] | several | - | g.3277.peg.1135 or g.3277.peg.1997 or g.3277.peg.976 | -
Glycyl-L-tyrosine transport via ABC system | ATP [cytosol] + Glycyl-L-tyrosine [extracellular space] + H2O [cytosol] => ADP [cytosol] + Glycyl-L-tyrosine [cytosol] + H+ [cytosol] + phosphate [cytosol] | several | - | g.3277.peg.1135 or g.3277.peg.1997 or g.3277.peg.976 | -
Glycine Reversible Transport via Proton Symport | Glycine [extracellular space] + H+ [extracellular space] <=> Glycine [cytosol] + H+ [cytosol] | several | - | - | -
guanine transport in via proton symport reversible | Guanine [extracellular space] + H+ [extracellular space] <=> Guanine [cytosol] + H+ [cytosol] | several | - | - | -
H2O Transport via Diffusion | H2O [extracellular space] <=> H2O [cytosol] | several | - | unknown gene | -
Hexadecanoate transport via proton symport | H+ [extracellular space] + Hexadecanoate (n-C16:0) [extracellular space] => H+ [cytosol] + Hexadecanoate (n-C16:0) [cytosol] | several | - | g.3277.peg.2501 | -
hexanesulfonate transport via ABC system | ATP [cytosol] + H2O [cytosol] + hexanesulfonate [extracellular space] => ADP [cytosol] + H+ [cytosol] + hexanesulfonate [cytosol] + phosphate [cytosol] | several | - | g.3277.peg.1712 and g.3277.peg.1326 and (g.3277.peg.1725 or g.3277.peg.1048) | -
Mercury (Hg+2) ABC transporter | ATP [cytosol] + H2O [cytosol] + Hg2+ [cytosol] => ADP [cytosol] + H+ [cytosol] + Hg2+ [extracellular space] + phosphate [cytosol] | several | - | g.3277.peg.143 or g.3277.peg.2134 or g.3277.peg.1504 | -
L-histidine reversible transport via proton symport | H+ [extracellular space] + L-histidine [extracellular space] <=> H+ [cytosol] + L-histidine [cytosol] | several | - | - | -
Hypoxanthine Transport | Hypoxanthine [extracellular space] <=> Hypoxanthine [cytosol] | several | - | g.3277.peg.575 or g.3277.peg.2135 | -
isethionate transport via ABC system | ATP [cytosol] + H2O [cytosol] + Isethionic acid [extracellular space] => ADP [cytosol] + H+ [cytosol] + Isethionic acid [cytosol] + phosphate [cytosol] | several | - | g.3277.peg.1712 and g.3277.peg.1326 and (g.3277.peg.1048 or g.3277.peg.1725) | -
L-cysteate transport via ABC system | L-cysteate(1-) [extracellular space] + ATP [cytosol] + H2O [cytosol] => L-cysteate(1-) [cytosol] + ADP [cytosol] + H+ [cytosol] + phosphate [cytosol] | several | - | (g.3277.peg.1048 or g.3277.peg.1725) and g.3277.peg.1326 and g.3277.peg.1712 | -
L-leucine reversible transport via proton symport | H+ [extracellular space] + L-leucine [extracellular space] <=> H+ [cytosol] + L-leucine [cytosol] | several | - | - | -
L-lysine reversible transport via proton symport | H+ [extracellular space] + L-lysinium(1+) [extracellular space] <=> H+ [cytosol] + L-lysinium(1+) [cytosol] | several | - | - | -
na1[c]/malate symporter | (S)-malate(2-) [extracellular space] + Sodium [extracellular space] <=> (S)-malate(2-) [cytosol] + Sodium [cytosol] | several | - | g.3277.peg.939 | -
maltose transport via PEP:Pyr PTS | Maltose [extracellular space] + Phosphoenolpyruvate [cytosol] => Maltose 6-phosphate [cytosol] + pyruvate [cytosol] | several | - | unknown gene and g.3277.peg.1724 and unknown genes | -
L malate transport in via proton symport | H+ [extracellular space] + (S)-malate(2-) [extracellular space] => H+ [cytosol] + (S)-malate(2-) [cytosol] | several | - | g.3277.peg.939 | -
D-mannose transport via PEP:Pyr PTS | D-Mannose [extracellular space] + Phosphoenolpyruvate [cytosol] => D-Mannose 6-phosphate [cytosol] + pyruvate [cytosol] | several | - | unknown gene and g.3277.peg.1724 and unknown genes | -
L-methionyl-L-alanine transport via ABC system | ATP [cytosol] + H2O [cytosol] + L-methionyl-L-alanine [extracellular space] => ADP [cytosol] + H+ [cytosol] + L-methionyl-L-alanine [cytosol] + phosphate [cytosol] | several | - | g.3277.peg.1135 or g.3277.peg.1997 or g.3277.peg.976 | -
D-methionine transport via ABC system | ATP [cytosol] + H2O [cytosol] + D-Methionine [extracellular space] => ADP [cytosol] + H+ [cytosol] + D-Methionine [cytosol] + phosphate [cytosol] | several | - | unknown gene and g.3277.peg.301 and (g.3277.peg.835 or g.3277.peg.240 or g.3277.peg.416 or g.3277.peg.868) | -
L-methionine S-oxide transport via ABC system | ATP [cytosol] + H2O [cytosol] + L-Methionine Sulfoxide [extracellular space] => ADP [cytosol] + H+ [cytosol] + L-Methionine Sulfoxide [cytosol] + phosphate [cytosol] | several | - | unknown gene and (g.3277.peg.835 or g.3277.peg.240 or g.3277.peg.416 or g.3277.peg.868) and g.3277.peg.301 | -
L-methionine R-oxide transport via ABC system | ATP [cytosol] + H2O [cytosol] + L-methionine-R-sulfoxide [extracellular space] => ADP [cytosol] + H+ [cytosol] + L-methionine-R-sulfoxide [cytosol] + phosphate [cytosol] | several | - | g.3277.peg.301 and unknown gene and (g.3277.peg.416 or g.3277.peg.868 or g.3277.peg.240 or g.3277.peg.835) | -
L-methionine transport via ABC system | ATP [cytosol] + H2O [cytosol] + L-methionine [extracellular space] => ADP [cytosol] + H+ [cytosol] + L-methionine [cytosol] + phosphate [cytosol] | several | - | unknown gene and g.3277.peg.301 and (g.3277.peg.835 or g.3277.peg.416 or g.3277.peg.868 or g.3277.peg.240) | -
Menaquinone secretion (menaquinone 7) | Menaquinone 7 [extracellular space] => Menaquinone 7 [cytosol] | several | - | unknown gene | -
mannitol transport via PEP:Pyr PTS | D-Mannitol [extracellular space] + Phosphoenolpyruvate [cytosol] => D-Mannitol 1-phosphate [cytosol] + pyruvate [cytosol] | several | - | unknown genes and g.3277.peg.1724 and unknown genes | -
manganese transport in via proton symport | H+ [extracellular space] + Mn2+ [extracellular space] => H+ [cytosol] + Mn2+ [cytosol] | several | - | unknown gene | -
MOPS transport via ABC system | ATP [cytosol] + H2O [cytosol] + 3-(n-Morpholino)Propanesulfonic Acid [extracellular space] => ADP [cytosol] + H+ [cytosol] + 3-(n-Morpholino)Propanesulfonic Acid [cytosol] + phosphate [cytosol] | several | - | (g.3277.peg.1725 or g.3277.peg.1048) and g.3277.peg.1326 and g.3277.peg.1712 | -
methanesulfonate transport via ABC system (periplasm) | ATP [cytosol] + H2O [cytosol] + methanesulfonate [extracellular space] => ADP [cytosol] + H+ [cytosol] + methanesulfonate [cytosol] + phosphate [cytosol] | several | - | g.3277.peg.1712 and g.3277.peg.1326 and (g.3277.peg.1725 or g.3277.peg.1048) | -
Nicotinic acid transport by proton symport reversible | H+ [cytosol] + Nicotinate [cytosol] <=> H+ [extracellular space] + Nicotinate [extracellular space] | several | - | - | -
sodium transport out via proton antiport | H+ [extracellular space] + Sodium [cytosol] => H+ [cytosol] + Sodium [extracellular space] | several | - | g.3277.peg.352 or (g.3277.peg.352 and g.3277.peg.282) | -
Transport of Ammonium ion | Ammonium [extracellular space] <=> Ammonium [cytosol] | several | - | g.3277.peg.1732 | -
O2 Transport (Diffusion) | O2 [extracellular space] <=> O2 [cytosol] | several | - | unknown gene | -
Octadecanoate transport via proton symport | H+ [extracellular space] + octadecanoate (n-C18:0) [extracellular space] => H+ [cytosol] + octadecanoate (n-C18:0) [cytosol] | several | - | g.3277.peg.2501 | -
Lead (Pb+2) ABC transporter | ATP [cytosol] + H2O [cytosol] + Lead [cytosol] => ADP [cytosol] + H+ [cytosol] + Lead [extracellular space] + phosphate [cytosol] | several | - | g.3277.peg.2134 or g.3277.peg.1504 or g.3277.peg.143 | -
L-phenylalanine reversible transport via proton symport | H+ [extracellular space] + L-phenylalanine [extracellular space] <=> H+ [cytosol] + L-phenylalanine [cytosol] | several | - | - | -
phosphate transport via ABC system | ATP [cytosol] + H2O [cytosol] + phosphate [extracellular space] => ADP [cytosol] + H+ [cytosol] + 2 phosphate [cytosol] | several | 3.6.3.27 | g.3277.peg.2483 and g.3277.peg.2167 and g.3277.peg.2472 and g.3277.peg.2291 | -
Transport of Orthophosphate | H+ [extracellular space] + phosphate [extracellular space] <=> H+ [cytosol] + phosphate [cytosol] | several | - | g.3277.peg.1243 or g.3277.peg.1105 | -
propionate transporter, irreversible | propionate [cytosol] => propionate [extracellular space] | several | - | - | -
Diphosphate export via proton symport | H+ [cytosol] + Diphosphate [cytosol] => H+ [extracellular space] + Diphosphate [extracellular space] | several | - | g.3277.peg.1105 or g.3277.peg.1243 | -
proline transporter | Sodium [extracellular space] + L-proline [extracellular space] <=> Sodium [cytosol] + L-proline [cytosol] | several | - | g.3277.peg.833 | -
putrescine/ornithine antiporter | Ornithine [cytosol] + Putrescine [extracellular space] <=> Ornithine [extracellular space] + Putrescine [cytosol] | several | - | g.3277.peg.290 | -
putrescine transport in via proton symport | H+ [extracellular space] + Putrescine [extracellular space] => H+ [cytosol] + Putrescine [cytosol] | several | - | g.3277.peg.290 | -
Pyridoxamine transport via ECF transporter | ATP [cytosol] + H2O [cytosol] + Pyridoxamine [extracellular space] => ADP [cytosol] + H+ [cytosol] + phosphate [cytosol] + Pyridoxamine [cytosol] | several | - | - | -
Pyridoxine transport via ECF transporter | ATP [cytosol] + H2O [cytosol] + Pyridoxine [extracellular space] => ADP [cytosol] + H+ [cytosol] + phosphate [cytosol] + Pyridoxine [cytosol] | several | - | - | -
Pyridoxal transport via ECF transporter | ATP [cytosol] + H2O [cytosol] + Pyridoxal [extracellular space] => ADP [cytosol] + H+ [cytosol] + phosphate [cytosol] + Pyridoxal [cytosol] | several | - | - | -
salicin transport via PEP:Pyr PTS | Phosphoenolpyruvate [cytosol] + Salicin [extracellular space] => pyruvate [cytosol] + Salicin 6-phosphate [cytosol] | several | - | unknown gene and g.3277.peg.1724 and unknown genes | -
D sorbitol transport via PEPPyr PTS | Phosphoenolpyruvate [cytosol] + D-glucitol [extracellular space] => pyruvate [cytosol] + D-Sorbitol 6-phosphate [cytosol] | several | - | g.3277.peg.1724 and unknown genes | -
L-serine reversible transport via proton symport | H+ [extracellular space] + L-serine [extracellular space] <=> H+ [cytosol] + L-serine [cytosol] | several | - | - | -
sulfate transport in via proton symport | H+ [extracellular space] + sulfate [extracellular space] <=> H+ [cytosol] + sulfate [cytosol] | several | - | g.3277.peg.1873 | -
spermidine transport via ABC system | ATP [cytosol] + H2O [cytosol] + Spermidine [extracellular space] => ADP [cytosol] + H+ [cytosol] + phosphate [cytosol] + Spermidine [cytosol] | several | 3.6.3.31 | unknown gene | -
Succintate transport via proton symport (3 H) | 3 H+ [extracellular space] + Succinate [extracellular space] => 3 H+ [cytosol] + Succinate [cytosol] | several | - | unknown gene and g.3277.peg.2381 | -
succinate transport via proton symport | H+ [extracellular space] + Succinate [extracellular space] <=> H+ [cytosol] + Succinate [cytosol] | several | - | g.3277.peg.1406 | -
sucrose transport via PEP:Pyr PTS | Phosphoenolpyruvate [cytosol] + Sucrose [extracellular space] => pyruvate [cytosol] + Sucrose 6-phosphate [cytosol] | several | - | unknown genes and g.3277.peg.1724 | -
sulfoacetate transport via ABC system | ATP [cytosol] + H2O [cytosol] + sulfoacetate [extracellular space] => ADP [cytosol] + H+ [cytosol] + phosphate [cytosol] + sulfoacetate [cytosol] | several | - | g.3277.peg.1712 and g.3277.peg.1326 and (g.3277.peg.1725 or g.3277.peg.1048) | -
taurine transport via ABC system | ATP [cytosol] + H2O [cytosol] + Taurine [extracellular space] => ADP [cytosol] + H+ [cytosol] + phosphate [cytosol] + Taurine [cytosol] | several | 3.6.3.36 | g.3277.peg.1326 and (g.3277.peg.1048 or g.3277.peg.1725) and g.3277.peg.1712 | -
thiamine transport via ABC system | ATP [cytosol] + H2O [cytosol] + Thiamin [extracellular space] => ADP [cytosol] + H+ [cytosol] + phosphate [cytosol] + Thiamin [cytosol] | several | - | - | -
L-threonine reversible transport via proton symport | H+ [extracellular space] + L-threonine [extracellular space] <=> H+ [cytosol] + L-threonine [cytosol] | several | - | - | -
trehalose transport via PEP:Pyr PTS | Phosphoenolpyruvate [cytosol] + Trehalose [extracellular space] => pyruvate [cytosol] + alpha,alpha-Trehalose 6-phosphate [cytosol] | several | 2.7.1.69 | unknown genes and g.3277.peg.1724 and unknown gene | -
L-tryptophan reversible transport via proton symport | H+ [extracellular space] + L-tryptophan [extracellular space] <=> H+ [cytosol] + L-tryptophan [cytosol] | several | - | unknown gene | -
Tetradecanoate transport via proton symport | H+ [extracellular space] + tetradecanoate (n-C14:0) [extracellular space] => H+ [cytosol] + tetradecanoate (n-C14:0) [cytosol] | several | - | g.3277.peg.2501 | -
L-tyrosine reversible transport via proton symport | H+ [extracellular space] + L-tyrosine [extracellular space] <=> H+ [cytosol] + L-tyrosine [cytosol] | several | - | - | -
uracil transport in via proton symport reversible | H+ [extracellular space] + uracil [extracellular space] <=> H+ [cytosol] + uracil [cytosol] | several | - | g.3277.peg.1950 | -
L-valine reversible transport via proton symport | H+ [extracellular space] + L-valine [extracellular space] <=> H+ [cytosol] + L-valine [cytosol] | several | - | - | -
Major Facilitator (Mfs) Tcdb:2.A.18.6.3 | L-glutamate(1-) [extracellular space] + Sodium [extracellular space] => L-glutamate(1-) [cytosol] + Sodium [cytosol] | several | - | (g.3277.peg.106 or g.3277.peg.2438) or g.3277.peg.690 | -
Major Facilitator(MFS) TCDB:2.A.1.14.6 | Chloride [extracellular space] <=> Chloride [cytosol] | several | - | unknown gene | -
Copper transport via ABC system | ATP [cytosol] + Cu2+ [extracellular space] + H2O [cytosol] => ADP [cytosol] + Cu2+ [cytosol] + H+ [cytosol] + phosphate [cytosol] | several | 3.6.3.4 | g.3277.peg.143 or g.3277.peg.1504 or g.3277.peg.2134 | -
Copper export via ATPase | ATP [cytosol] + Cu2+ [cytosol] + H2O [cytosol] => ADP [cytosol] + Cu2+ [extracellular space] + H+ [cytosol] + phosphate [cytosol] | several | 3.6.3, 3.6.3.4 | g.3277.peg.143 or g.3277.peg.1504 or g.3277.peg.2134 | -
magnesium transport via ABC system | ATP [cytosol] + H2O [cytosol] + magnesium [extracellular space] => ADP [cytosol] + H+ [cytosol] + magnesium [cytosol] + phosphate [cytosol] | several | 3.6.3.2 | unknown gene | -
magnesium transport in/out via permease (no H+) | magnesium [cytosol] <=> magnesium [extracellular space] | several | - | g.3277.peg.2440 | -

Genes: g.3277.peg.1724, g.3277.peg.939, g.3277.peg.1135, g.3277.peg.1997, g.3277.peg.976, g.3277.peg.2338, g.3277.peg.1318, g.3277.peg.1709, g.3277.peg.2381, g.3277.peg.933, g.3277.peg.1712, g.3277.peg.1326, g.3277.peg.1725, g.3277.peg.1048, g.3277.peg.143, g.3277.peg.2134, g.3277.peg.1504, g.3277.peg.309, g.3277.peg.2059, g.3277.peg.2044, g.3277.peg.121, g.3277.peg.804, g.3277.peg.1406, g.3277.peg.2386, g.3277.peg.106, g.3277.peg.2438, g.3277.peg.2501, g.3277.peg.575, g.3277.peg.2135, g.3277.peg.1528, g.3277.peg.441, g.3277.peg.2339, g.3277.peg.1678, g.3277.peg.1775, g.3277.peg.301, g.3277.peg.835, g.3277.peg.240, g.3277.peg.416, g.3277.peg.868, g.3277.peg.2440, g.3277.peg.352, g.3277.peg.282, g.3277.peg.1732, g.3277.peg.2483, g.3277.peg.2167, g.3277.peg.2472, g.3277.peg.2291, g.3277.peg.1243, g.3277.peg.1105, g.3277.peg.833, g.3277.peg.290, g.3277.peg.1873, g.3277.peg.1950, g.3277.peg.690

Subsystem: Transport, extracellular